ecModel (SysBioChalmers/EnzymeConstrained_humanModels): Transport (part 10 of 100)
Organism: Homo sapiens
21240 reactions and 2308 genes.
The model file names no subsystems; reactions are grouped by the subsystem or pathway that their identifiers have in BiGG, VMH, KEGG or MetaCyc, so a group may be only a fragment of its pathway.

- pmet_HMR_7617 [cytosol] + 0.00326797 prot_P45985 [extracellular] => tyrosine-phosphate [cytosol] + ADP [cytosol]. (No16), encoded by MAP2K4.
- pmet_HMR_7617 [cytosol] + 5.05051e-06 prot_P35590 [extracellular] => tyrosine-phosphate [cytosol] + ADP [cytosol]. (No17), encoded by TIE1.
- pmet_HMR_7617 [cytosol] + 5.05051e-06 prot_P21802 [extracellular] => tyrosine-phosphate [cytosol] + ADP [cytosol]. (No18), encoded by FGFR2.
- pmet_HMR_7617 [cytosol] + 5.05051e-06 prot_P22607 [extracellular] => tyrosine-phosphate [cytosol] + ADP [cytosol]. (No19), encoded by FGFR3.
- pmet_HMR_7617 [cytosol] + 5.29101e-05 prot_Q96S53 [extracellular] => tyrosine-phosphate [cytosol] + ADP [cytosol]. (No20), encoded by TESK2.
- pmet_HMR_7617 [cytosol] + 5.05051e-06 prot_P29322 [extracellular] => tyrosine-phosphate [cytosol] + ADP [cytosol]. (No21), encoded by EPHA8.
- pmet_HMR_7617 [cytosol] + 5.05051e-06 prot_P42681 [extracellular] => tyrosine-phosphate [cytosol] + ADP [cytosol]. (No22), encoded by TXK.
- pmet_HMR_7617 [cytosol] + 0.00326797 prot_O14733 [extracellular] => tyrosine-phosphate [cytosol] + ADP [cytosol]. (No23), encoded by MAP2K7.
- pmet_HMR_7617 [cytosol] + 5.05051e-06 prot_P11362 [extracellular] => tyrosine-phosphate [cytosol] + ADP [cytosol]. (No24), encoded by FGFR1.
- pmet_HMR_7617 [cytosol] + 5.05051e-06 prot_Q06418 [extracellular] => tyrosine-phosphate [cytosol] + ADP [cytosol]. (No25), encoded by TYRO3.
- pmet_HMR_7617 [cytosol] + 5.05051e-06 prot_O60674 [extracellular] => tyrosine-phosphate [cytosol] + ADP [cytosol]. (No26), encoded by JAK2.
- pmet_HMR_7617 [cytosol] + 5.05051e-06 prot_P00519 [extracellular] => tyrosine-phosphate [cytosol] + ADP [cytosol]. (No27), encoded by ABL1.
- pmet_HMR_7617 [cytosol] + 5.05051e-06 prot_Q13882 [extracellular] => tyrosine-phosphate [cytosol] + ADP [cytosol]. (No28), encoded by PTK6.
- pmet_HMR_7617 [cytosol] + 5.05051e-06 prot_P08631 [extracellular] => tyrosine-phosphate [cytosol] + ADP [cytosol]. (No29), encoded by HCK.
- pmet_HMR_7617 [cytosol] + 5.05051e-06 prot_P51813 [extracellular] => tyrosine-phosphate [cytosol] + ADP [cytosol]. (No30), encoded by BMX.
- pmet_HMR_7617 [cytosol] + 5.05051e-06 prot_P17948 [extracellular] => tyrosine-phosphate [cytosol] + ADP [cytosol]. (No31), encoded by FLT1.
- pmet_HMR_7617 [cytosol] + 5.05051e-06 prot_P41240 [extracellular] => tyrosine-phosphate [cytosol] + ADP [cytosol]. (No32), encoded by CSK.
- pmet_HMR_7617 [cytosol] + 5.29101e-05 prot_Q9Y463 [extracellular] => tyrosine-phosphate [cytosol] + ADP [cytosol]. (No33), encoded by DYRK1B.
- pmet_HMR_7617 [cytosol] + 5.05051e-06 prot_P29597 [extracellular] => tyrosine-phosphate [cytosol] + ADP [cytosol]. (No34), encoded by TYK2.
- pmet_HMR_7617 [cytosol] + 5.05051e-06 prot_P52333 [extracellular] => tyrosine-phosphate [cytosol] + ADP [cytosol]. (No35), encoded by JAK3.
- pmet_HMR_7617 [cytosol] + 5.05051e-06 prot_P08581 [extracellular] => tyrosine-phosphate [cytosol] + ADP [cytosol]. (No36), encoded by MET.
- pmet_HMR_7617 [cytosol] + 5.29101e-05 prot_Q15569 [extracellular] => tyrosine-phosphate [cytosol] + ADP [cytosol]. (No37), encoded by TESK1.
- pmet_HMR_7617 [cytosol] + 0.00326797 prot_P52564 [extracellular] => tyrosine-phosphate [cytosol] + ADP [cytosol]. (No38), encoded by MAP2K6.
- pmet_HMR_7617 [cytosol] + 5.05051e-06 prot_P42685 [extracellular] => tyrosine-phosphate [cytosol] + ADP [cytosol]. (No39), encoded by FRK.
- pmet_HMR_7617 [cytosol] + 5.05051e-06 prot_Q13308 [extracellular] => tyrosine-phosphate [cytosol] + ADP [cytosol]. (No40), encoded by PTK7.
- pmet_HMR_7617 [cytosol] + 5.29101e-05 prot_P33981 [extracellular] => tyrosine-phosphate [cytosol] + ADP [cytosol]. (No41), encoded by TTK.
- pmet_HMR_7617 [cytosol] + 5.29101e-05 prot_Q9HAZ1 [extracellular] => tyrosine-phosphate [cytosol] + ADP [cytosol]. (No42), encoded by CLK4.
- pmet_HMR_7617 [cytosol] + 5.05051e-06 prot_Q08881 [extracellular] => tyrosine-phosphate [cytosol] + ADP [cytosol]. (No43), encoded by ITK.
- pmet_HMR_7617 [cytosol] + 5.05051e-06 prot_P09619 [extracellular] => tyrosine-phosphate [cytosol] + ADP [cytosol]. (No44), encoded by PDGFRB.
- pmet_HMR_7617 [cytosol] + 5.05051e-06 prot_P43403 [extracellular] => tyrosine-phosphate [cytosol] + ADP [cytosol]. (No45), encoded by ZAP70.
- pmet_HMR_7617 [cytosol] + 5.05051e-06 prot_P54764 [extracellular] => tyrosine-phosphate [cytosol] + ADP [cytosol]. (No46), encoded by EPHA4.
- pmet_HMR_7617 [cytosol] + 5.05051e-06 prot_Q02763 [extracellular] => tyrosine-phosphate [cytosol] + ADP [cytosol]. (No47), encoded by TEK.
- pmet_HMR_7617 [cytosol] + 5.05051e-06 prot_Q14289 [extracellular] => tyrosine-phosphate [cytosol] + ADP [cytosol]. (No48), encoded by PTK2B.
- pmet_HMR_7617 [cytosol] + 5.05051e-06 prot_P36888 [extracellular] => tyrosine-phosphate [cytosol] + ADP [cytosol]. (No49), encoded by FLT3.
- pmet_HMR_7617 [cytosol] + 5.05051e-06 prot_Q9H3Y6 [extracellular] => tyrosine-phosphate [cytosol] + ADP [cytosol]. (No50), encoded by SRMS.
- pmet_HMR_7617 [cytosol] + 0.00326797 prot_P36507 [extracellular] => tyrosine-phosphate [cytosol] + ADP [cytosol]. (No51), encoded by MAP2K2.
- pmet_HMR_7617 [cytosol] + 5.29101e-05 prot_Q92630 [extracellular] => tyrosine-phosphate [cytosol] + ADP [cytosol]. (No52), encoded by DYRK2.
- pmet_HMR_7617 [cytosol] + 5.05051e-06 prot_P35968 [extracellular] => tyrosine-phosphate [cytosol] + ADP [cytosol]. (No53), encoded by KDR.
- pmet_HMR_7617 [cytosol] + 5.05051e-06 prot_P29323 [extracellular] => tyrosine-phosphate [cytosol] + ADP [cytosol]. (No54), encoded by EPHB2.
- pmet_HMR_7617 [cytosol] + 5.05051e-06 prot_P16234 [extracellular] => tyrosine-phosphate [cytosol] + ADP [cytosol]. (No55), encoded by PDGFRA.
- pmet_HMR_7617 [cytosol] + 5.05051e-06 prot_Q15375 [extracellular] => tyrosine-phosphate [cytosol] + ADP [cytosol]. (No56), encoded by EPHA7.
- pmet_HMR_7617 [cytosol] + 5.05051e-06 prot_P42680 [extracellular] => tyrosine-phosphate [cytosol] + ADP [cytosol]. (No57), encoded by TEC.
- pmet_HMR_7617 [cytosol] + 5.05051e-06 prot_P51451 [extracellular] => tyrosine-phosphate [cytosol] + ADP [cytosol]. (No58), encoded by BLK.
- pmet_HMR_7617 [cytosol] + 0.00326797 prot_Q13163 [extracellular] => tyrosine-phosphate [cytosol] + ADP [cytosol]. (No59), encoded by MAP2K5.
- pmet_HMR_7617 [cytosol] + 5.05051e-06 prot_P08069 [extracellular] => tyrosine-phosphate [cytosol] + ADP [cytosol]. (No60), encoded by IGF1R.
- pmet_HMR_7617 [cytosol] + 5.05051e-06 prot_Q16288 [extracellular] => tyrosine-phosphate [cytosol] + ADP [cytosol]. (No61), encoded by NTRK3.
- pmet_HMR_7617 [cytosol] + 5.05051e-06 prot_P04626 [extracellular] => tyrosine-phosphate [cytosol] + ADP [cytosol]. (No62), encoded by ERBB2.
- pmet_HMR_7617 [cytosol] + 1.73611 prot_Q96Q04 [extracellular] => tyrosine-phosphate [cytosol] + ADP [cytosol]. (No63), encoded by LMTK3.
- pmet_HMR_7617 [cytosol] + 5.05051e-06 prot_P29317 [extracellular] => tyrosine-phosphate [cytosol] + ADP [cytosol]. (No64), encoded by EPHA2.
- pmet_HMR_7617 [cytosol] + 5.05051e-06 prot_P42684 [extracellular] => tyrosine-phosphate [cytosol] + ADP [cytosol]. (No65), encoded by ABL2.
- pmet_HMR_7617 [cytosol] + 5.29101e-05 prot_O43781 [extracellular] => tyrosine-phosphate [cytosol] + ADP [cytosol]. (No66), encoded by DYRK3.
- pmet_HMR_7617 [cytosol] + 5.05051e-06 prot_P00533 [extracellular] => tyrosine-phosphate [cytosol] + ADP [cytosol]. (No67), encoded by EGFR.
- pmet_HMR_7617 [cytosol] + 5.05051e-06 prot_P21709 [extracellular] => tyrosine-phosphate [cytosol] + ADP [cytosol]. (No68), encoded by EPHA1.
- pmet_HMR_7617 [cytosol] + 5.05051e-06 prot_Q16620 [extracellular] => tyrosine-phosphate [cytosol] + ADP [cytosol]. (No69), encoded by NTRK2.
- pmet_HMR_7617 [cytosol] + 5.05051e-06 prot_P16591 [extracellular] => tyrosine-phosphate [cytosol] + ADP [cytosol]. (No70), encoded by FER.
- pmet_HMR_7617 [cytosol] + 5.05051e-06 prot_Q12866 [extracellular] => tyrosine-phosphate [cytosol] + ADP [cytosol]. (No71), encoded by MERTK.
- pmet_HMR_7617 [cytosol] + 5.05051e-06 prot_P54762 [extracellular] => tyrosine-phosphate [cytosol] + ADP [cytosol]. (No72), encoded by EPHB1.
- pmet_HMR_7617 [cytosol] + 5.05051e-06 prot_P10721 [extracellular] => tyrosine-phosphate [cytosol] + ADP [cytosol]. (No73), encoded by KIT.
- pmet_HMR_7617 [cytosol] + 5.29101e-05 prot_Q13627 [extracellular] => tyrosine-phosphate [cytosol] + ADP [cytosol]. (No74), encoded by DYRK1A.
- pmet_HMR_7617 [cytosol] + 5.05051e-06 prot_P22455 [extracellular] => tyrosine-phosphate [cytosol] + ADP [cytosol]. (No75), encoded by FGFR4.
- pmet_HMR_7617 [cytosol] + 5.05051e-06 prot_P23458 [extracellular] => tyrosine-phosphate [cytosol] + ADP [cytosol]. (No76), encoded by JAK1.
- pmet_HMR_7617 [cytosol] + 5.05051e-06 prot_Q16832 [extracellular] => tyrosine-phosphate [cytosol] + ADP [cytosol]. (No77), encoded by DDR2.
- pmet_HMR_7617 [cytosol] + 5.05051e-06 prot_P34925 [extracellular] => tyrosine-phosphate [cytosol] + ADP [cytosol]. (No78), encoded by RYK.
- pmet_HMR_7617 [cytosol] + 5.05051e-06 prot_Q04912 [extracellular] => tyrosine-phosphate [cytosol] + ADP [cytosol]. (No79), encoded by MST1R.
- pmet_HMR_7617 [cytosol] + 1.73611 prot_Q8IWU2 [extracellular] => tyrosine-phosphate [cytosol] + ADP [cytosol]. (No80), encoded by LMTK2.
- pmet_HMR_7617 [cytosol] + 5.05051e-06 prot_P43405 [extracellular] => tyrosine-phosphate [cytosol] + ADP [cytosol]. (No81), encoded by SYK.
- pmet_HMR_7617 [cytosol] + 5.05051e-06 prot_P07949 [extracellular] => tyrosine-phosphate [cytosol] + ADP [cytosol]. (No82), encoded by RET.
- pmet_HMR_7617 [cytosol] + 5.05051e-06 prot_P30530 [extracellular] => tyrosine-phosphate [cytosol] + ADP [cytosol]. (No83), encoded by AXL.
- pmet_HMR_7617 [cytosol] + 5.05051e-06 prot_Q8NCJ5 [extracellular] => tyrosine-phosphate [cytosol] + ADP [cytosol]. (No84), encoded by SPRYD3.
- pmet_HMR_7617 [cytosol] + 0.00326797 prot_Q96KB5 [extracellular] => tyrosine-phosphate [cytosol] + ADP [cytosol]. (No85), encoded by PBK.
- pmet_HMR_7617 [cytosol] + 0.00326797 prot_Q02750 [extracellular] => tyrosine-phosphate [cytosol] + ADP [cytosol]. (No86), encoded by MAP2K1.
- pmet_HMR_7617 [cytosol] + 5.05051e-06 prot_Q01974 [extracellular] => tyrosine-phosphate [cytosol] + ADP [cytosol]. (No87), encoded by ROR2.
- pmet_HMR_7617 [cytosol] + 5.05051e-06 prot_Q05397 [extracellular] => tyrosine-phosphate [cytosol] + ADP [cytosol]. (No88), encoded by PTK2.
- pmet_HMR_7617 [cytosol] + 5.05051e-06 prot_Q9UM73 [extracellular] => tyrosine-phosphate [cytosol] + ADP [cytosol]. (No89), encoded by ALK.
- pmet_HMR_7617 [cytosol] + 5.05051e-06 prot_P06213 [extracellular] => tyrosine-phosphate [cytosol] + ADP [cytosol]. (No90), encoded by INSR.
- pmet_HMR_7617 [cytosol] + 5.05051e-06 prot_Q9H792 [extracellular] => tyrosine-phosphate [cytosol] + ADP [cytosol]. (No91), encoded by PEAK1.
- pmet_HMR_7617 [cytosol] + 5.05051e-06 prot_Q13470 [extracellular] => tyrosine-phosphate [cytosol] + ADP [cytosol]. (No92), encoded by TNK1.
- pmet_HMR_7617 [cytosol] + 5.05051e-06 prot_P07947 [extracellular] => tyrosine-phosphate [cytosol] + ADP [cytosol]. (No93), encoded by YES1.
- pmet_HMR_7617 [cytosol] + 5.29101e-05 prot_P49760 [extracellular] => tyrosine-phosphate [cytosol] + ADP [cytosol]. (No94), encoded by CLK2.
- pmet_HMR_7617 [cytosol] + 5.05051e-06 prot_Q15303 [extracellular] => tyrosine-phosphate [cytosol] + ADP [cytosol]. (No95), encoded by ERBB4.
- pmet_HMR_7617 [cytosol] + 5.29101e-05 prot_P49761 [extracellular] => tyrosine-phosphate [cytosol] + ADP [cytosol]. (No96), encoded by CLK3.
- pmet_HMR_7617 [cytosol] + 5.05051e-06 prot_P07332 [extracellular] => tyrosine-phosphate [cytosol] + ADP [cytosol]. (No97), encoded by FES.
- pmet_HMR_7617 [cytosol] + 5.05051e-06 prot_P07333 [extracellular] => tyrosine-phosphate [cytosol] + ADP [cytosol]. (No98), encoded by CSF1R.
- pmet_HMR_7617 [cytosol] + 5.05051e-06 prot_P54753 [extracellular] => tyrosine-phosphate [cytosol] + ADP [cytosol]. (No99), encoded by EPHB3.
- pmet_HMR_7617 [cytosol] + 5.05051e-06 prot_P06239 [extracellular] => tyrosine-phosphate [cytosol] + ADP [cytosol]. (No100), encoded by LCK.
- pmet_HMR_7617 [cytosol] + 5.05051e-06 prot_Q5JZY3 [extracellular] => tyrosine-phosphate [cytosol] + ADP [cytosol]. (No101), encoded by EPHA10.
- pmet_HMR_7617 [cytosol] + 5.05051e-06 prot_Q01973 [extracellular] => tyrosine-phosphate [cytosol] + ADP [cytosol]. (No102), encoded by ROR1.
- pmet_HMR_7617 [cytosol] + 5.05051e-06 prot_P54760 [extracellular] => tyrosine-phosphate [cytosol] + ADP [cytosol]. (No103), encoded by EPHB4.
- pmet_HMR_7617 [cytosol] + 5.05051e-06 prot_P12931 [extracellular] => tyrosine-phosphate [cytosol] + ADP [cytosol]. (No104), encoded by SRC.
- pmet_HMR_7617 [cytosol] + 5.05051e-06 prot_P04629 [extracellular] => tyrosine-phosphate [cytosol] + ADP [cytosol]. (No105), encoded by NTRK1.
- pmet_HMR_7617 [cytosol] + 5.05051e-06 prot_Q08345 [extracellular] => tyrosine-phosphate [cytosol] + ADP [cytosol]. (No106), encoded by DDR1.
- pmet_HMR_7617 [cytosol] + 5.05051e-06 prot_P51460 [extracellular] => tyrosine-phosphate [cytosol] + ADP [cytosol]. (No107), encoded by INSL3.
- pmet_HMR_7617 [cytosol] + 5.05051e-06 prot_P07948 [extracellular] => tyrosine-phosphate [cytosol] + ADP [cytosol]. (No108), encoded by LYN.
- pmet_HMR_7618 [cytosol] + 2.86074e-07 prot_Q16849 [extracellular] => L-tyrosine [cytosol] + Pi [cytosol]. (No1), encoded by PTPRN.
- pmet_HMR_7618 [cytosol] + 1.07666e-06 prot_Q92729 [extracellular] => L-tyrosine [cytosol] + Pi [cytosol]. (No2), encoded by PTPRU.
- pmet_HMR_7618 [cytosol] + 1.07666e-06 prot_O00167 [extracellular] => L-tyrosine [cytosol] + Pi [cytosol]. (No3), encoded by EYA2.
- pmet_HMR_7618 [cytosol] + 1.07666e-06 prot_P26045 [extracellular] => L-tyrosine [cytosol] + Pi [cytosol]. (No4), encoded by PTPN3.
- pmet_HMR_7618 [cytosol] + 1.07666e-06 prot_Q16825 [extracellular] => L-tyrosine [cytosol] + Pi [cytosol]. (No5), encoded by PTPN21.
- pmet_HMR_7618 [cytosol] + 1.07666e-06 prot_Q99952 [extracellular] => L-tyrosine [cytosol] + Pi [cytosol]. (No6), encoded by PTPN18.
- pmet_HMR_7618 [cytosol] + 1.07666e-06 prot_Q9H3S7 [extracellular] => L-tyrosine [cytosol] + Pi [cytosol]. (No7), encoded by PTPN23.
- pmet_HMR_7618 [cytosol] + 1.07666e-06 prot_Q9UNH5 [extracellular] => L-tyrosine [cytosol] + Pi [cytosol]. (No8), encoded by CDC14A.
- pmet_HMR_7618 [cytosol] + 1.07666e-06 prot_Q6B8I1 [extracellular] => L-tyrosine [cytosol] + Pi [cytosol]. (No9), encoded by DUSP13B.
- pmet_HMR_7618 [cytosol] + 1.07666e-06 prot_Q9HD43 [extracellular] => L-tyrosine [cytosol] + Pi [cytosol]. (No10), encoded by PTPRH.
- pmet_HMR_7618 [cytosol] + 1.07666e-06 prot_P08575 [extracellular] => L-tyrosine [cytosol] + Pi [cytosol]. (No11), encoded by PTPRC.
- pmet_HMR_7618 [cytosol] + 1.07666e-06 prot_O60729 [extracellular] => L-tyrosine [cytosol] + Pi [cytosol]. (No12), encoded by CDC14B.
- pmet_HMR_7618 [cytosol] + 1.07666e-06 prot_Q9UNI6 [extracellular] => L-tyrosine [cytosol] + Pi [cytosol]. (No13), encoded by DUSP12.
- pmet_HMR_7618 [cytosol] + 1.07666e-06 prot_Q8WYL5 [extracellular] => L-tyrosine [cytosol] + Pi [cytosol]. (No14), encoded by SSH1.
- pmet_HMR_7618 [cytosol] + 1.07666e-06 prot_P29074 [extracellular] => L-tyrosine [cytosol] + Pi [cytosol]. (No15), encoded by PTPN4.
- pmet_HMR_7618 [cytosol] + 2.86074e-07 prot_Q13615 [extracellular] => L-tyrosine [cytosol] + Pi [cytosol]. (No16), encoded by MTMR3.
- pmet_HMR_7618 [cytosol] + 1.07666e-06 prot_Q16667 [extracellular] => L-tyrosine [cytosol] + Pi [cytosol]. (No17), encoded by CDKN3.
- pmet_HMR_7618 [cytosol] + 1.07666e-06 prot_P30305 [extracellular] => L-tyrosine [cytosol] + Pi [cytosol]. (No18), encoded by CDC25B.
- pmet_HMR_7618 [cytosol] + 1.07666e-06 prot_Q99502 [extracellular] => L-tyrosine [cytosol] + Pi [cytosol]. (No19), encoded by EYA1.
- pmet_HMR_7618 [cytosol] + 1.07666e-06 prot_Q13332 [extracellular] => L-tyrosine [cytosol] + Pi [cytosol]. (No20), encoded by PTPRS.
- pmet_HMR_7618 [cytosol] + 1.07666e-06 prot_P23471 [extracellular] => L-tyrosine [cytosol] + Pi [cytosol]. (No21), encoded by PTPRZ1.
- pmet_HMR_7618 [cytosol] + 1.07666e-06 prot_P51452 [extracellular] => L-tyrosine [cytosol] + Pi [cytosol]. (No22), encoded by DUSP3.
- pmet_HMR_7618 [cytosol] + 1.07666e-06 prot_Q8WUK0 [extracellular] => L-tyrosine [cytosol] + Pi [cytosol]. (No23), encoded by PTPMT1.
- pmet_HMR_7618 [cytosol] + 1.07666e-06 prot_P54829 [extracellular] => L-tyrosine [cytosol] + Pi [cytosol]. (No24), encoded by PTPN5.
- pmet_HMR_7618 [cytosol] + 1.07666e-06 prot_Q9BY84 [extracellular] => L-tyrosine [cytosol] + Pi [cytosol]. (No25), encoded by DUSP16.
- pmet_HMR_7618 [cytosol] + 1.07666e-06 prot_P29350 [extracellular] => L-tyrosine [cytosol] + Pi [cytosol]. (No26), encoded by PTPN6.
- pmet_HMR_7618 [cytosol] + 1.07666e-06 prot_Q93096 [extracellular] => L-tyrosine [cytosol] + Pi [cytosol]. (No27), encoded by PTP4A1.
- pmet_HMR_7618 [cytosol] + 1.07666e-06 prot_O95677 [extracellular] => L-tyrosine [cytosol] + Pi [cytosol]. (No28), encoded by EYA4.
- pmet_HMR_7618 [cytosol] + 2.86074e-07 prot_O95278 [extracellular] => L-tyrosine [cytosol] + Pi [cytosol]. (No29), encoded by EPM2A.
- pmet_HMR_7618 [cytosol] + 1.07666e-06 prot_Q9NRW4 [extracellular] => L-tyrosine [cytosol] + Pi [cytosol]. (No30), encoded by DUSP22.
- pmet_HMR_7618 [cytosol] + 1.07666e-06 prot_O75061 [extracellular] => L-tyrosine [cytosol] + Pi [cytosol]. (No31), encoded by DNAJC6.
- pmet_HMR_7618 [cytosol] + 1.07666e-06 prot_P28562 [extracellular] => L-tyrosine [cytosol] + Pi [cytosol]. (No32), encoded by DUSP1.
- pmet_HMR_7618 [cytosol] + 1.07666e-06 prot_Q13115 [extracellular] => L-tyrosine [cytosol] + Pi [cytosol]. (No33), encoded by DUSP4.
- pmet_HMR_7618 [cytosol] + 1.07666e-06 prot_P23467 [extracellular] => L-tyrosine [cytosol] + Pi [cytosol]. (No34), encoded by PTPRB.
- pmet_HMR_7618 [cytosol] + 1.07666e-06 prot_Q05209 [extracellular] => L-tyrosine [cytosol] + Pi [cytosol]. (No35), encoded by PTPN12.
- pmet_HMR_7618 [cytosol] + 2.86074e-07 prot_Q9Y6J8 [extracellular] => L-tyrosine [cytosol] + Pi [cytosol]. (No36), encoded by STYXL1.
- pmet_HMR_7618 [cytosol] + 1.07666e-06 prot_Q99956 [extracellular] => L-tyrosine [cytosol] + Pi [cytosol]. (No37), encoded by DUSP9.
- pmet_HMR_7618 [cytosol] + 1.07666e-06 prot_P23469 [extracellular] => L-tyrosine [cytosol] + Pi [cytosol]. (No38), encoded by PTPRE.
- pmet_HMR_7618 [cytosol] + 1.07666e-06 prot_P18433 [extracellular] => L-tyrosine [cytosol] + Pi [cytosol]. (No39), encoded by PTPRA.
- pmet_HMR_7618 [cytosol] + 1.07666e-06 prot_Q9BV47 [extracellular] => L-tyrosine [cytosol] + Pi [cytosol]. (No40), encoded by DUSP26.
- pmet_HMR_7618 [cytosol] + 1.07666e-06 prot_Q9Y2R2 [extracellular] => L-tyrosine [cytosol] + Pi [cytosol]. (No41), encoded by PTPN22.
- pmet_HMR_7618 [cytosol] + 1.07666e-06 prot_Q16690 [extracellular] => L-tyrosine [cytosol] + Pi [cytosol]. (No42), encoded by DUSP5.
- pmet_HMR_7618 [cytosol] + 1.07666e-06 prot_Q16828 [extracellular] => L-tyrosine [cytosol] + Pi [cytosol]. (No43), encoded by DUSP6.
- pmet_HMR_7618 [cytosol] + 1.07666e-06 prot_Q76I76 [extracellular] => L-tyrosine [cytosol] + Pi [cytosol]. (No44), encoded by SSH2.
- pmet_HMR_7618 [cytosol] + 1.07666e-06 prot_P10586 [extracellular] => L-tyrosine [cytosol] + Pi [cytosol]. (No45), encoded by PTPRF.
- pmet_HMR_7618 [cytosol] + 1.07666e-06 prot_Q9Y6W6 [extracellular] => L-tyrosine [cytosol] + Pi [cytosol]. (No46), encoded by DUSP10.
- pmet_HMR_7618 [cytosol] + 1.07666e-06 prot_P24666 [extracellular] => L-tyrosine [cytosol] + Pi [cytosol]. (No47), encoded by ACP1.
- pmet_HMR_7618 [cytosol] + 1.07666e-06 prot_P35236 [extracellular] => L-tyrosine [cytosol] + Pi [cytosol]. (No48), encoded by PTPN7.
- pmet_HMR_7618 [cytosol] + 2.86074e-07 prot_O75319 [extracellular] => L-tyrosine [cytosol] + Pi [cytosol]. (No49), encoded by DUSP11.
- pmet_HMR_7618 [cytosol] + 1.07666e-06 prot_P23470 [extracellular] => L-tyrosine [cytosol] + Pi [cytosol]. (No50), encoded by PTPRG.
- pmet_HMR_7618 [cytosol] + 1.07666e-06 prot_Q12913 [extracellular] => L-tyrosine [cytosol] + Pi [cytosol]. (No51), encoded by PTPRJ.
- pmet_HMR_7618 [cytosol] + 1.07666e-06 prot_Q9H1R2 [extracellular] => L-tyrosine [cytosol] + Pi [cytosol]. (No52), encoded by DUSP15.
- pmet_HMR_7618 [cytosol] + 1.07666e-06 prot_Q16827 [extracellular] => L-tyrosine [cytosol] + Pi [cytosol]. (No53), encoded by PTPRO.
- pmet_HMR_7618 [cytosol] + 1.07666e-06 prot_Q15678 [extracellular] => L-tyrosine [cytosol] + Pi [cytosol]. (No54), encoded by PTPN14.
- pmet_HMR_7618 [cytosol] + 1.07666e-06 prot_Q15262 [extracellular] => L-tyrosine [cytosol] + Pi [cytosol]. (No55), encoded by PTPRK.
- pmet_HMR_7618 [cytosol] + 1.07666e-06 prot_Q15256 [extracellular] => L-tyrosine [cytosol] + Pi [cytosol]. (No56), encoded by PTPRR.
- pmet_HMR_7618 [cytosol] + 1.07666e-06 prot_P23468 [extracellular] => L-tyrosine [cytosol] + Pi [cytosol]. (No57), encoded by PTPRD.
- pmet_HMR_7618 [cytosol] + 2.86074e-07 prot_Q92932 [extracellular] => L-tyrosine [cytosol] + Pi [cytosol]. (No58), encoded by PTPRN2.
- pmet_HMR_7618 [cytosol] + 1.07666e-06 prot_Q05923 [extracellular] => L-tyrosine [cytosol] + Pi [cytosol]. (No59), encoded by DUSP2.
- pmet_HMR_7618 [cytosol] + 2.86074e-07 prot_A2A3K4 [extracellular] => L-tyrosine [cytosol] + Pi [cytosol]. (No60), encoded by PTPDC1.
- pmet_HMR_7618 [cytosol] + 1.07666e-06 prot_Q99504 [extracellular] => L-tyrosine [cytosol] + Pi [cytosol]. (No61), encoded by EYA3.
- pmet_HMR_7618 [cytosol] + 1.07666e-06 prot_P30307 [extracellular] => L-tyrosine [cytosol] + Pi [cytosol]. (No62), encoded by CDC25C.
- pmet_HMR_7618 [cytosol] + 1.07666e-06 prot_Q9BVJ7 [extracellular] => L-tyrosine [cytosol] + Pi [cytosol]. (No63), encoded by DUSP23.
- pmet_HMR_7618 [cytosol] + 1.07666e-06 prot_Q8WTR2 [extracellular] => L-tyrosine [cytosol] + Pi [cytosol]. (No64), encoded by DUSP19.
- pmet_HMR_7618 [cytosol] + 1.07666e-06 prot_Q12923 [extracellular] => L-tyrosine [cytosol] + Pi [cytosol]. (No65), encoded by PTPN13.
- pmet_HMR_7618 [cytosol] + 1.07666e-06 prot_P30304 [extracellular] => L-tyrosine [cytosol] + Pi [cytosol]. (No66), encoded by CDC25A.
- pmet_HMR_7618 [cytosol] + 1.07666e-06 prot_Q16829 [extracellular] => L-tyrosine [cytosol] + Pi [cytosol]. (No67), encoded by DUSP7.
- pmet_HMR_7618 [cytosol] + 1.07666e-06 prot_Q8NEJ0 [extracellular] => L-tyrosine [cytosol] + Pi [cytosol]. (No68), encoded by DUSP18.
- pmet_HMR_7618 [cytosol] + 1.07666e-06 prot_P43378 [extracellular] => L-tyrosine [cytosol] + Pi [cytosol]. (No69), encoded by PTPN9.
- pmet_HMR_7618 [cytosol] + 2.86074e-07 prot_Q68DX3 [extracellular] => L-tyrosine [cytosol] + Pi [cytosol]. (No70), encoded by FRMPD2.
- pmet_HMR_7618 [cytosol] + 1.07666e-06 prot_Q8TE77 [extracellular] => L-tyrosine [cytosol] + Pi [cytosol]. (No71), encoded by SSH3.
- pmet_HMR_7618 [cytosol] + 1.07666e-06 prot_P28827 [extracellular] => L-tyrosine [cytosol] + Pi [cytosol]. (No72), encoded by PTPRM.
- pmet_HMR_7618 [cytosol] + 1.07666e-06 prot_P17706 [extracellular] => L-tyrosine [cytosol] + Pi [cytosol]. (No73), encoded by PTPN2.
- pmet_HMR_7618 [cytosol] + 1.07666e-06 prot_Q06124 [extracellular] => L-tyrosine [cytosol] + Pi [cytosol]. (No74), encoded by PTPN11.
- pmet_HMR_7618 [cytosol] + 1.07666e-06 prot_Q12974 [extracellular] => L-tyrosine [cytosol] + Pi [cytosol]. (No75), encoded by PTP4A2.
- pmet_HMR_7618 [cytosol] + 1.07666e-06 prot_O75365 [extracellular] => L-tyrosine [cytosol] + Pi [cytosol]. (No76), encoded by PTP4A3.
- pmet_HMR_7618 [cytosol] + 1.07666e-06 prot_Q13202 [extracellular] => L-tyrosine [cytosol] + Pi [cytosol]. (No77), encoded by DUSP8.
- pmet_HMR_7618 [cytosol] + 1.07666e-06 prot_Q4G0W2 [extracellular] => L-tyrosine [cytosol] + Pi [cytosol]. (No78), encoded by DUSP28.
- pmet_HMR_7618 [cytosol] + 1.07666e-06 prot_Q9H596 [extracellular] => L-tyrosine [cytosol] + Pi [cytosol]. (No79), encoded by DUSP21.
- pmet_HMR_7618 [cytosol] + 1.07666e-06 prot_O14522 [extracellular] => L-tyrosine [cytosol] + Pi [cytosol]. (No80), encoded by PTPRT.
- pmet_HMR_7618 [cytosol] + 1.07666e-06 prot_P18031 [extracellular] => L-tyrosine [cytosol] + Pi [cytosol]. (No81), encoded by PTPN1.
- pmet_HMR_7618 [cytosol] + 2.86074e-07 prot_Q5VZP5 [extracellular] => L-tyrosine [cytosol] + Pi [cytosol]. (No82), encoded by STYXL2.
- pmet_HMR_7618 [cytosol] + 2.86074e-07 prot_Q9BY43 [extracellular] => L-tyrosine [cytosol] + Pi [cytosol]. (No83), encoded by CHMP4A.
- pmet_HMR_7622 [cytosol] + 1.82269e-05 prot_Q9Y2J8 [extracellular] => L-citrulline [cytosol] + NH3 [cytosol]. (No1), encoded by PADI2.
- pmet_HMR_7622 [cytosol] + 1.82269e-05 prot_Q9ULW8 [extracellular] => L-citrulline [cytosol] + NH3 [cytosol]. (No2), encoded by PADI3.
- pmet_HMR_7622 [cytosol] + 1.82269e-05 prot_Q9ULC6 [extracellular] => L-citrulline [cytosol] + NH3 [cytosol]. (No3), encoded by PADI1.
- pmet_HMR_4084 [cytosol] + 1.71204e-05 prot_Q9NX62 [extracellular] => AMP [cytosol] + Pi [cytosol]. (No1), encoded by BPNT2.
- pmet_HMR_4084 [cytosol] + 2.52525e-05 prot_O95861 [extracellular] => AMP [cytosol] + Pi [cytosol]. (No2), encoded by BPNT1.
- 1.71204e-05 prot_Q9NX62 [extracellular] + pmet_HMR_4187 [cytosol] => adenylyl sulfate [cytosol] + Pi [cytosol]. (No1), encoded by BPNT2.
- 2.52525e-05 prot_O95861 [extracellular] + pmet_HMR_4187 [cytosol] => adenylyl sulfate [cytosol] + Pi [cytosol]. (No2), encoded by BPNT1.
- 0.0042735 prot_Q9UL12 [extracellular] + pmet_HMR_4701 [cytosol] => SAM [cytosol] + sarcosine [cytosol]. (No1), encoded by SARDH.
- 0.000925926 prot_Q9UI17 [extracellular] + pmet_HMR_4701 [cytosol] => SAM [cytosol] + sarcosine [cytosol]. (No2), encoded by DMGDH.
- pmet_HMR_8662 [mitochondria] + 6.89275e-06 prot_Q9P2R7 [extracellular] => GDP [mitochondria] + itaconyl-CoA [mitochondria] + Pi [mitochondria]. (No1), encoded by SUCLA2.
- pmet_HMR_8662 [mitochondria] + 6.89275e-06 prot_P53597 [extracellular] => GDP [mitochondria] + itaconyl-CoA [mitochondria] + Pi [mitochondria]. (No2), encoded by SUCLG1.
- pmet_HMR_8662 [mitochondria] + 1.69471e-05 prot_Q96I99 [extracellular] => GDP [mitochondria] + itaconyl-CoA [mitochondria] + Pi [mitochondria]. (No3), encoded by SUCLG2.
- 1.26263e-05 prot_Q9P2R7 [extracellular] + pmet_HMR_8663 [mitochondria] => ATP [mitochondria] + CoA [mitochondria] + itaconate [mitochondria]. (No1), encoded by SUCLA2.
- 1.26263e-05 prot_P53597 [extracellular] + pmet_HMR_8663 [mitochondria] => ATP [mitochondria] + CoA [mitochondria] + itaconate [mitochondria]. (No2), encoded by SUCLG1.
- 1.69471e-05 prot_Q96I99 [extracellular] + pmet_HMR_8663 [mitochondria] => ATP [mitochondria] + CoA [mitochondria] + itaconate [mitochondria]. (No3), encoded by SUCLG2.
- 1.26263e-05 prot_Q9P2R7 [extracellular] + pmet_HMR_8667 [mitochondria] => ATP [mitochondria] + CoA [mitochondria] + mesaconate [mitochondria]. (No1), encoded by SUCLA2.
- 1.26263e-05 prot_P53597 [extracellular] + pmet_HMR_8667 [mitochondria] => ATP [mitochondria] + CoA [mitochondria] + mesaconate [mitochondria]. (No2), encoded by SUCLG1.
- 1.69471e-05 prot_Q96I99 [extracellular] + pmet_HMR_8667 [mitochondria] => ATP [mitochondria] + CoA [mitochondria] + mesaconate [mitochondria]. (No3), encoded by SUCLG2.
- 6.89275e-06 prot_Q9P2R7 [extracellular] + pmet_HMR_8668 [mitochondria] => GDP [mitochondria] + mesaconyl-CoA [mitochondria] + Pi [mitochondria]. (No1), encoded by SUCLA2.
- 6.89275e-06 prot_P53597 [extracellular] + pmet_HMR_8668 [mitochondria] => GDP [mitochondria] + mesaconyl-CoA [mitochondria] + Pi [mitochondria]. (No2), encoded by SUCLG1.
- 1.69471e-05 prot_Q96I99 [extracellular] + pmet_HMR_8668 [mitochondria] => GDP [mitochondria] + mesaconyl-CoA [mitochondria] + Pi [mitochondria]. (No3), encoded by SUCLG2.
- pmet_HMR_0710 [cytosol] + 4.76463e-06 prot_O75874 [extracellular] => AKG [cytosol] + CO2 [cytosol] + H+ [cytosol] + NADPH [cytosol]. (No1), encoded by IDH1.
- pmet_HMR_0710 [cytosol] + 4.76463e-06 prot_P48735 [extracellular] => AKG [cytosol] + CO2 [cytosol] + H+ [cytosol] + NADPH [cytosol]. (No2), encoded by IDH2.
- pmet_HMR_3787 [mitochondria] + 2.82582e-06 prot_P55809 [extracellular] => acetoacetyl-CoA [mitochondria] + succinate [mitochondria]. (No1), encoded by OXCT1.
- pmet_HMR_3787 [mitochondria] + 2.82582e-06 prot_Q9BYC2 [extracellular] => acetoacetyl-CoA [mitochondria] + succinate [mitochondria]. (No2), encoded by OXCT2.
- pmet_HMR_3957 [mitochondria] + 9.25926e-06 prot_P51553 [extracellular] => AKG [mitochondria] + CO2 [mitochondria] + H+ [mitochondria] + NADH [mitochondria]. (No1), encoded by IDH3G.
- pmet_HMR_3957 [mitochondria] + 9.25926e-06 prot_O43837 [extracellular] => AKG [mitochondria] + CO2 [mitochondria] + H+ [mitochondria] + NADH [mitochondria]. (No2), encoded by IDH3B.
- pmet_HMR_3957 [mitochondria] + 9.25926e-06 prot_P50213 [extracellular] => AKG [mitochondria] + CO2 [mitochondria] + H+ [mitochondria] + NADH [mitochondria]. (No3), encoded by IDH3A.
- 4.76463e-06 prot_O75874 [extracellular] + pmet_HMR_3958 [mitochondria] => AKG [mitochondria] + CO2 [mitochondria] + H+ [mitochondria] + NADPH [mitochondria]. (No1), encoded by IDH1.
- 4.76463e-06 prot_P48735 [extracellular] + pmet_HMR_3958 [mitochondria] => AKG [mitochondria] + CO2 [mitochondria] + H+ [mitochondria] + NADPH [mitochondria]. (No2), encoded by IDH2.
- 4.76463e-06 prot_O75874 [extracellular] + pmet_HMR_4111 [cytosol] => AKG [cytosol] + CO2 [cytosol]. (No1), encoded by IDH1.
- 4.76463e-06 prot_P48735 [extracellular] + pmet_HMR_4111 [cytosol] => AKG [cytosol] + CO2 [cytosol]. (No2), encoded by IDH2.
- 4.76463e-06 prot_O75874 [extracellular] + pmet_HMR_4112 [mitochondria] => AKG [mitochondria] + CO2 [mitochondria]. (No1), encoded by IDH1.
- 4.76463e-06 prot_P48735 [extracellular] + pmet_HMR_4112 [mitochondria] => AKG [mitochondria] + CO2 [mitochondria]. (No2), encoded by IDH2.
- 4.76463e-06 prot_O75874 [extracellular] + pmet_HMR_4113 [peroxisome] => AKG [peroxisome] + CO2 [peroxisome]. (No1), encoded by IDH1.
- 4.76463e-06 prot_P48735 [extracellular] + pmet_HMR_4113 [peroxisome] => AKG [peroxisome] + CO2 [peroxisome]. (No2), encoded by IDH2.
- 3.5251e-08 prot_P40925 [extracellular] + pmet_HMR_4139 [cytosol] => malate [cytosol] + NAD+ [cytosol]. (No1), encoded by MDH1.
- 5.44662e-07 prot_Q5I0G3 [extracellular] + pmet_HMR_4139 [cytosol] => malate [cytosol] + NAD+ [cytosol]. (No2), encoded by MDH1B.
- pmet_HMR_4147 [mitochondria] + 3.91788e-06 prot_Q14678 [extracellular] => GDP [mitochondria] + Pi [mitochondria] + succinyl-CoA [mitochondria]. (No1), encoded by KANK1.
- 3.91788e-06 prot_Q9P2R7 [extracellular] + pmet_HMR_4147 [mitochondria] => GDP [mitochondria] + Pi [mitochondria] + succinyl-CoA [mitochondria]. (No2), encoded by SUCLA2.
- 3.91788e-06 prot_P53597 [extracellular] + pmet_HMR_4147 [mitochondria] => GDP [mitochondria] + Pi [mitochondria] + succinyl-CoA [mitochondria]. (No3), encoded by SUCLG1.
- 1.69471e-05 prot_Q96I99 [extracellular] + pmet_HMR_4147 [mitochondria] => GDP [mitochondria] + Pi [mitochondria] + succinyl-CoA [mitochondria]. (No4), encoded by SUCLG2.
- 1.38198e-06 prot_Q9P2R7 [extracellular] + pmet_HMR_4152 [mitochondria] => ATP [mitochondria] + CoA [mitochondria] + succinate [mitochondria]. (No1), encoded by SUCLA2.
- 1.38198e-06 prot_P53597 [extracellular] + pmet_HMR_4152 [mitochondria] => ATP [mitochondria] + CoA [mitochondria] + succinate [mitochondria]. (No2), encoded by SUCLG1.
- 1.69471e-05 prot_Q96I99 [extracellular] + pmet_HMR_4152 [mitochondria] => ATP [mitochondria] + CoA [mitochondria] + succinate [mitochondria]. (No3), encoded by SUCLG2.
- 0.000202807 prot_Q02218 [extracellular] + pmet_HMR_4209 [mitochondria] => 3-carboxy-1-hydroxypropyl-ThPP [mitochondria] + CO2 [mitochondria]. (No1), encoded by OGDH.
- 0.000202807 prot_Q96HY7 [extracellular] + pmet_HMR_4209 [mitochondria] => 3-carboxy-1-hydroxypropyl-ThPP [mitochondria] + CO2 [mitochondria]. (No2), encoded by DHTKD1.
- 3.97393e-06 prot_Q9ULD0 [extracellular] + pmet_HMR_4209 [mitochondria] => 3-carboxy-1-hydroxypropyl-ThPP [mitochondria] + CO2 [mitochondria]. (No3), encoded by OGDHL.
- pmet_HMR_4454 [cytosol] + 5.24109e-05 prot_P21399 [extracellular] => isocitrate [cytosol]. (No1), encoded by ACO1.
- pmet_HMR_4454 [cytosol] + 5.24109e-05 prot_P48200 [extracellular] => isocitrate [cytosol]. (No2), encoded by IREB2.
- pmet_HMR_4456 [mitochondria] + 5.24109e-05 prot_Q99798 [extracellular] => isocitrate [mitochondria]. (No1), encoded by ACO2.
- 5.24109e-05 prot_P21399 [extracellular] + pmet_HMR_4456 [mitochondria] => isocitrate [mitochondria]. (No2), encoded by ACO1.
- 8.41751e-05 prot_Q99798 [extracellular] + pmet_HMR_4458 [mitochondria] => citrate [mitochondria]. (No1), encoded by ACO2.
- 8.41751e-05 prot_P21399 [extracellular] + pmet_HMR_4458 [mitochondria] => citrate [mitochondria]. (No2), encoded by ACO1.
- 4.76463e-06 prot_O75874 [extracellular] + pmet_HMR_4585 [cytosol] => isocitrate [cytosol] + NADP+ [cytosol]. (No1), encoded by IDH1.
- 4.76463e-06 prot_P48735 [extracellular] + pmet_HMR_4585 [cytosol] => isocitrate [cytosol] + NADP+ [cytosol]. (No2), encoded by IDH2.
- 4.76463e-06 prot_O75874 [extracellular] + pmet_HMR_4586 [mitochondria] => isocitrate [mitochondria] + NADP+ [mitochondria]. (No1), encoded by IDH1.
- 4.76463e-06 prot_P48735 [extracellular] + pmet_HMR_4586 [mitochondria] => isocitrate [mitochondria] + NADP+ [mitochondria]. (No2), encoded by IDH2.
- 4.76463e-06 prot_O75874 [extracellular] + pmet_HMR_4587 [peroxisome] => isocitrate [peroxisome] + NADP+ [peroxisome]. (No1), encoded by IDH1.
- 4.76463e-06 prot_P48735 [extracellular] + pmet_HMR_4587 [peroxisome] => isocitrate [peroxisome] + NADP+ [peroxisome]. (No2), encoded by IDH2.
- 4.76463e-06 prot_O75874 [extracellular] + pmet_HMR_4588 [mitochondria] => isocitrate [mitochondria] + NAD+ [mitochondria]. (No1), encoded by IDH1.
- 4.76463e-06 prot_P48735 [extracellular] + pmet_HMR_4588 [mitochondria] => isocitrate [mitochondria] + NAD+ [mitochondria]. (No2), encoded by IDH2.
- 8.41751e-05 prot_Q99798 [extracellular] + pmet_HMR_4589 [mitochondria] => isocitrate [mitochondria]. (No1), encoded by ACO2.
- 8.41751e-05 prot_P21399 [extracellular] + pmet_HMR_4589 [mitochondria] => isocitrate [mitochondria]. (No2), encoded by ACO1.
- pmet_HMR_4652 [mitochondria] + 3.48967e-06 prot_P31040 [extracellular] => succinate [mitochondria] + ubiquinone [mitochondria]. (No1), encoded by SDHA.
- pmet_HMR_4652 [mitochondria] + 3.48967e-06 prot_P21912 [extracellular] => succinate [mitochondria] + ubiquinone [mitochondria]. (No2), encoded by SDHB.
- pmet_HMR_4652 [mitochondria] + 3.48967e-06 prot_Q99643 [extracellular] => succinate [mitochondria] + ubiquinone [mitochondria]. (No3), encoded by SDHC.
- pmet_HMR_4652 [mitochondria] + 3.48967e-06 prot_O14521 [extracellular] => succinate [mitochondria] + ubiquinone [mitochondria]. (No4), encoded by SDHD.
- 4.83933e-07 prot_P09622 [extracellular] + pmet_HMR_5297 [mitochondria] => CO2 [mitochondria] + H+ [mitochondria] + NADH [mitochondria] + succinyl-CoA [mitochondria]. (No1), encoded by DLD.
- 0.000202807 prot_Q02218 [extracellular] + pmet_HMR_5297 [mitochondria] => CO2 [mitochondria] + H+ [mitochondria] + NADH [mitochondria] + succinyl-CoA [mitochondria]. (No2), encoded by OGDH.
- 4.83933e-07 prot_O00330 [extracellular] + pmet_HMR_5297 [mitochondria] => CO2 [mitochondria] + H+ [mitochondria] + NADH [mitochondria] + succinyl-CoA [mitochondria]. (No3), encoded by PDHX.
- 9.4162e-06 prot_P36957 [extracellular] + pmet_HMR_5297 [mitochondria] => CO2 [mitochondria] + H+ [mitochondria] + NADH [mitochondria] + succinyl-CoA [mitochondria]. (No4), encoded by DLST.
- 0.000202807 prot_Q96HY7 [extracellular] + pmet_HMR_5297 [mitochondria] => CO2 [mitochondria] + H+ [mitochondria] + NADH [mitochondria] + succinyl-CoA [mitochondria]. (No5), encoded by DHTKD1.
- 3.97393e-06 prot_Q9ULD0 [extracellular] + pmet_HMR_5297 [mitochondria] => CO2 [mitochondria] + H+ [mitochondria] + NADH [mitochondria] + succinyl-CoA [mitochondria]. (No6), encoded by OGDHL.
- 0.000202807 prot_Q02218 [extracellular] + pmet_HMR_6411 [mitochondria] => CO2 [mitochondria] + S-succinyldihydrolipoamide [mitochondria]. (No1), encoded by OGDH.
- 0.000202807 prot_Q96HY7 [extracellular] + pmet_HMR_6411 [mitochondria] => CO2 [mitochondria] + S-succinyldihydrolipoamide [mitochondria]. (No2), encoded by DHTKD1.
- 3.97393e-06 prot_Q9ULD0 [extracellular] + pmet_HMR_6411 [mitochondria] => CO2 [mitochondria] + S-succinyldihydrolipoamide [mitochondria]. (No3), encoded by OGDHL.
- 0.000202807 prot_Q02218 [extracellular] + pmet_HMR_6413 [mitochondria] => S-succinyldihydrolipoamide [mitochondria] + thiamin-PP [mitochondria]. (No1), encoded by OGDH.
- 0.000202807 prot_Q96HY7 [extracellular] + pmet_HMR_6413 [mitochondria] => S-succinyldihydrolipoamide [mitochondria] + thiamin-PP [mitochondria]. (No2), encoded by DHTKD1.
- 3.97393e-06 prot_Q9ULD0 [extracellular] + pmet_HMR_6413 [mitochondria] => S-succinyldihydrolipoamide [mitochondria] + thiamin-PP [mitochondria]. (No3), encoded by OGDHL.
- 3.48967e-06 prot_P31040 [extracellular] + pmet_HMR_8743 [mitochondria] => FAD [mitochondria] + succinate [mitochondria]. (No1), encoded by SDHA.
- 3.48967e-06 prot_P21912 [extracellular] + pmet_HMR_8743 [mitochondria] => FAD [mitochondria] + succinate [mitochondria]. (No2), encoded by SDHB.
- 3.48967e-06 prot_Q99643 [extracellular] + pmet_HMR_8743 [mitochondria] => FAD [mitochondria] + succinate [mitochondria]. (No3), encoded by SDHC.
- 3.48967e-06 prot_O14521 [extracellular] + pmet_HMR_8743 [mitochondria] => FAD [mitochondria] + succinate [mitochondria]. (No4), encoded by SDHD.
- 4.65289e-06 prot_P09972 [extracellular] + pmet_HMR_8773 [cytosol] => DHAP [cytosol] + glycolaldehyde [cytosol]. (No1), encoded by ALDOC.
- 4.65289e-06 prot_P05062 [extracellular] + pmet_HMR_8773 [cytosol] => DHAP [cytosol] + glycolaldehyde [cytosol]. (No2), encoded by ALDOB.